Aminoacyl-tRNA biosynthesis in Porphyromonas gingivalis (strain ATCC BAA-308 / W83)
Subsystem of Path2Models BMID000000141552, a genome-scale metabolic model of Porphyromonas gingivalis (strain ATCC BAA-308 / W83). It holds 23 reactions and 43 genes.
The model assigns no subsystems; reactions are grouped by the KEGG pathway of their KEGG reaction, so a group may be only a fragment of its pathway. Arrows are two-way because the pipeline did not curate directions.

1. 10-Formyltetrahydrofolate:L-methionyl-tRNA N-formyltransferase (MNXR55425_i), EC 2.1.2.9
   (6S)-5,6,7,8-tetrahydrofolate + N-formylmethionyl-tRNA(fMet) ⇌ 10-formyltetrahydrofolate(2-) + Met-tRNA(Met)  (intracellular)
   Genes: PG2023
   KEGG R03940

2. L-Methionine:tRNAMet ligase (AMP-forming) (MNXR48613_i), EC 6.1.1.10
   H(+) + diphosphate(3-) + AMP + Met-tRNA(Met) ⇌ ATP + L-methionine zwitterion + tRNA(Met)  (intracellular)
   Genes: PG0170 or MetaCyc_GHX8_160_MONOMER
   KEGG R03659

3. L-glutamate:tRNA(Glu) ligase (AMP-forming) (MNXR48752_i), EC 6.1.1.17, 6.1.1.24
   ATP + L-glutamate + tRNA(Glu) ⇌ diphosphate(3-) + AMP + L-glutamyl-tRNA(Glu)  (intracellular)
   Genes: PG1566 or MetaCyc_GHX8_1413_MONOMER
   KEGG R05578

4. L-Isoleucine:tRNA(Ile) ligase (AMP-forming) (MNXR48610_i), EC 6.1.1.5
   H(+) + diphosphate(3-) + AMP + L-isoleucyl-tRNA(Ile) ⇌ L-isoleucine zwitterion + ATP + tRNA(Ile)  (intracellular)
   Genes: PG1596 or MetaCyc_GHX8_1439_MONOMER
   KEGG R03656

5. L-Asparagine:tRNA(Asn) ligase (AMP-forming) (MNXR48605_i), EC 6.1.1.22
   H(+) + diphosphate(3-) + AMP + Asn-tRNA(Asn) ⇌ L-asparagine zwitterion + ATP + tRNA(Asn)  (intracellular)
   Genes: PG1121 or MetaCyc_GHX8_1019_MONOMER
   KEGG R03648

6. L-Histidine:tRNA(His) ligase (AMP-forming) (MNXR48609_i), EC 6.1.1.21
   H(+) + diphosphate(3-) + AMP + L-histidyl-tRNA(His) ⇌ L-histidine zwitterion + ATP + tRNA(His)  (intracellular)
   Genes: PG2062 or MetaCyc_GHX8_1856_MONOMER
   KEGG R03655

7. L-Phenylalanine:tRNA(Ala) ligase (AMP-forming) (MNXR48614_i), EC 6.1.1.20
   H(+) + diphosphate(3-) + AMP + L-phenylalanyl-tRNA(Phe) ⇌ ATP + tRNA(Phe) + L-phenylalanine  (intracellular)
   Genes: PG0099 or PG1771 or MetaCyc_GHX8_91_MONOMER or MetaCyc_GHX8_1598_MONOMER
   KEGG R03660

8. L-Arginine:tRNA(Arg) ligase (AMP-forming) (MNXR48603_i), EC 6.1.1.19
   2 H(+) + diphosphate(3-) + AMP + Arg-tRNA(Arg) ⇌ ATP + L-argininium(1+) + tRNA(Arg)  (intracellular)
   Genes: PG0267 or MetaCyc_GHX8_241_MONOMER
   KEGG R03646

9. L-Glutamine:tRNA(Gln) ligase (AMP-forming) (MNXR35885_i), EC 6.1.1.18
   H(+) + diphosphate(3-) + AMP + Gln-tRNA(Gln) ⇌ ATP + L-glutamine zwitterion + tRNA(Gln)  (intracellular)
   Genes: PG1951 or MetaCyc_GHX8_1762_MONOMER
   KEGG R03652

10. L-Cysteine:tRNA(Cys) ligase (AMP-forming) (MNXR55176_i), EC 6.1.1.16
   H(+) + ATP + L-cysteine zwitterion + tRNA(Cys) ⇌ diphosphate(3-) + AMP + L-cysteinyl-tRNA(Cys)  (intracellular)
   Genes: PG1878 or MetaCyc_GHX8_1694_MONOMER
   KEGG R03650

11. glycine:tRNA(Gly) ligase (AMP-forming) (MNXR48608_i), EC 6.1.1.14
   H(+) + diphosphate(3-) + AMP + glycyl-tRNA(Gly) ⇌ glycine + ATP + tRNA(Gly)  (intracellular)
   Genes: PG2165 or MetaCyc_GHX8_1957_MONOMER
   KEGG R03654

12. L-Aspartate:tRNA(Asp) ligase (AMP-forming) (MNXR55086_i), EC 6.1.1.12, 6.1.1.23
   ATP + L-aspartate(1-) + tRNA(Asp) ⇌ diphosphate(3-) + AMP + L-aspartyl-tRNA(Asn)  (intracellular)
   Genes: PG0153 or MetaCyc_GHX8_146_MONOMER
   KEGG R05577

13. L-Serine:tRNA(Ser) ligase (AMP-forming) (MNXR48615_i), EC 6.1.1.11
   H(+) + diphosphate(3-) + AMP + L-seryl-tRNA(Ser) ⇌ ATP + L-serine + tRNA(Ser)  (intracellular)
   Genes: PG0316 or MetaCyc_GHX8_286_MONOMER
   KEGG R03662

14. L-serine:tRNASec ligase (AMP-forming) (MNXR60695_i), EC 6.1.1.11
   H(+) + ATP + L-serine + tRNA(Sec) ⇌ diphosphate(3-) + AMP + L-seryl-tRNA(Sec)  (intracellular)
   Genes: PG0316 or MetaCyc_GHX8_286_MONOMER
   KEGG R08218

15. L-Valine:tRNAVal ligase (AMP-forming) (MNXR50045_i), EC 6.1.1.9
   H(+) + diphosphate(3-) + AMP + L-valyl-tRNA(Val) ⇌ L-valine zwitterion + ATP + tRNA(Val)  (intracellular)
   Genes: PG1132 or MetaCyc_GHX8_1029_MONOMER
   KEGG R03665

16. L-Alanine:tRNA(Ala) ligase (AMP-forming) (MNXR39686_i), EC 6.1.1.7
   H(+) + diphosphate(3-) + AMP + Ala-tRNA(Ala) ⇌ ATP + L-alanine zwitterion + tRNA(Ala)  (intracellular)
   Genes: PG1246 or MetaCyc_GHX8_1126_MONOMER
   KEGG R03038

17. L-Lysine:tRNALys ligase (AMP-forming) (MNXR55679_i), EC 6.1.1.6
   H(+) + ATP + L-lysinium(1+) + MNXM95609 ⇌ diphosphate(3-) + AMP + L-lysyl-tRNA(Lys)  (intracellular)
   Genes: PG1370 or MetaCyc_GHX8_1239_MONOMER
   KEGG R03658

18. L-Leucine:tRNA(Leu) ligase (AMP-forming) (MNXR48611_i), EC 6.1.1.4
   H(+) + diphosphate(3-) + AMP + Leu-tRNA(Leu) ⇌ L-leucine zwitterion + ATP + tRNA(Leu)  (intracellular)
   Genes: PG0796 or MetaCyc_GHX8_728_MONOMER
   KEGG R03657

19. L-Threonine:tRNA(Thr) ligase (AMP-forming) (MNXR48616_i), EC 6.1.1.3
   H(+) + diphosphate(3-) + AMP + L-threonyl-tRNA(Thr) ⇌ L-threonine zwitterion + ATP + tRNA(Thr)  (intracellular)
   Genes: PG0992 or MetaCyc_GHX8_899_MONOMER
   KEGG R03663

20. L-Tryptophan -tRNA(Trp) ligase (AMP-forming) (MNXR48617_i), EC 6.1.1.2
   H(+) + diphosphate(3-) + AMP + L-tryptophyl-tRNA(Trp) ⇌ ATP + tRNA(Trp) + L-tryptophan zwitterion  (intracellular)
   Genes: PG2085 or MetaCyc_GHX8_1883_MONOMER
   KEGG R03664

21. L-Tyrosine:tRNA(Tyr) ligase (AMP-forming) (MNXR39679_i), EC 6.1.1.1
   H(+) + diphosphate(3-) + AMP + L-tyrosyl-tRNA(Tyr) ⇌ ATP + L-tyrosine zwitterion + tRNA(Tyr)  (intracellular)
   Genes: PG0263 or MetaCyc_GHX8_238_MONOMER
   KEGG R02918

22. L-proline:tRNA(Pro) ligase (AMP-forming) (MNXR39691_i), EC 6.1.1.15
   H(+) + diphosphate(3-) + AMP + L-prolyl-tRNA(Pro) ⇌ L-proline + ATP + tRNA(Pro)  (intracellular)
   Genes: PG0962 or MetaCyc_GHX8_873_MONOMER
   KEGG R03661

23. selenophosphate:L-seryl-tRNASec selenium transferase (MNXR55909_i), EC 2.9.1.1
   H(+) + phosphate + L-selenocysteinyl-tRNA(Sec) ⇌ selenophosphate + L-seryl-tRNA(Sec)  (intracellular)
   KEGG R08219

Genes: PG2023, PG1566, MetaCyc_GHX8_1413_MONOMER, PG1596, MetaCyc_GHX8_1439_MONOMER, PG1121, MetaCyc_GHX8_1019_MONOMER, PG2062, MetaCyc_GHX8_1856_MONOMER, PG0099, PG1771, MetaCyc_GHX8_91_MONOMER, MetaCyc_GHX8_1598_MONOMER, PG0267, MetaCyc_GHX8_241_MONOMER, PG1951, MetaCyc_GHX8_1762_MONOMER, PG1878, MetaCyc_GHX8_1694_MONOMER, PG2165, MetaCyc_GHX8_1957_MONOMER, PG0153, MetaCyc_GHX8_146_MONOMER, PG0316, MetaCyc_GHX8_286_MONOMER, PG0170, MetaCyc_GHX8_160_MONOMER, PG1132, MetaCyc_GHX8_1029_MONOMER, PG1246, MetaCyc_GHX8_1126_MONOMER, PG1370, MetaCyc_GHX8_1239_MONOMER, PG0796, MetaCyc_GHX8_728_MONOMER, PG0992, MetaCyc_GHX8_899_MONOMER, PG2085, MetaCyc_GHX8_1883_MONOMER, PG0263, MetaCyc_GHX8_238_MONOMER, PG0962, MetaCyc_GHX8_873_MONOMER